iJN746 (SBRG/bigg_models): Riboflavin Metabolism
Organism: Pseudomonas putida KT2440
9 reactions and 9 genes.

1. 3,4-Dihydroxy-2-butanone-4-phosphate synthase, EC 4.1.99.12
   D-Ribulose 5-phosphate → 3,4-dihydroxy-2-butanone 4-phosphate + Formate + H+  (cytosol)
   Genes: (PP_3813) or (PP_0516) or (PP_0530)

2. Riboflavin synthase, EC 2.5.1.78, 2.5.1.9
   3,4-dihydroxy-2-butanone 4-phosphate + 4-(1-D-Ribitylamino)-5-aminouracil → 2 H2O + Phosphate + 6,7-Dimethyl-8-(1-D-ribityl)lumazine  (cytosol)
   Genes: PP_0517

3. Riboflavin synthase, EC 2.5.1.9
   2 6,7-Dimethyl-8-(1-D-ribityl)lumazine → Riboflavin + 4-(1-D-Ribitylamino)-5-aminouracil  (cytosol)
   Genes: PP_0515

4. Riboflavin kinase, EC 2.7.1.26
   Riboflavin + ATP → ADP + FMN + H+  (cytosol)
   Genes: PP_0602

5. FMN adenylyltransferase, EC 2.7.7.2
   FMN + ATP + H+ → Diphosphate + Flavin adenine dinucleotide oxidized  (cytosol)
   Genes: PP_0602

6. GTP cyclohydrolase II
   3 H2O + GTP → Formate + 2 H+ + 2,5-Diamino-6-hydroxy-4-(5'-phosphoribosylamino)-pyrimidine + Diphosphate  (cytosol)
   Genes: (PP_0516) or (PP_0522) or (PP_3813)

7. Diaminohydroxyphosphoribosylaminopyrimidine deaminase
   H2O + H+ + 2,5-Diamino-6-hydroxy-4-(5'-phosphoribosylamino)-pyrimidine → 5-Amino-6-(5'-phosphoribosylamino)uracil + Ammonium  (cytosol)
   Genes: PP_0514

8. 5-amino-6-(5-phosphoribosylamino)uracil reductase, EC 1.1.1.193
   Nicotinamide adenine dinucleotide phosphate - reduced + H+ + 5-Amino-6-(5'-phosphoribosylamino)uracil → Nicotinamide adenine dinucleotide phosphate + 5-Amino-6-(5'-phosphoribitylamino)uracil  (cytosol)
   Genes: PP_0514

9. Pyrimidine phosphatase, EC 3.1.3.-, 3.1.3.104
   H2O + 5-Amino-6-(5'-phosphoribitylamino)uracil → Phosphate + 4-(1-D-Ribitylamino)-5-aminouracil  (cytosol)
   Genes: PP_4565

Genes: PP_0514, PP_3813, PP_0516, PP_0530, PP_0602, PP_0522, PP_4565, PP_0517, PP_0515